Beta oxidation of unsaturated fatty acids (n-9) (peroxisomal) in Homo sapiens
Subsystem of Generic genome-scale metabolic model of Homo sapiens (QuantitativeBiology/ai-hackathon-humangem), a genome-scale metabolic model of Homo sapiens. It holds 38 reactions and 9 genes.

1. medium-chain acyl-CoA dehydrogenase (palmitoleoyl-CoA), EC 1.3.8.7, 1.3.8.8, 1.3.8.9, 1.3.3.6
   FAD + palmitoleoyl-CoA <=> FADH2 + trans,cis-hexadeca-2,9-dienoyl-CoA  (peroxisome)
   Genes: ACOX3 or ACOX1
   Evidence: PMID 1047780, 11135616, 8973539

2. enoyl-CoA hydratase (trans,cis-hexadeca-2,9-dienoyl-CoA), EC 4.2.1.17
   H2O + trans,cis-hexadeca-2,9-dienoyl-CoA => (S)-3-hydroxypalmitoleoyl-CoA  (peroxisome)
   Genes: HADHA and EHHADH and ECI1 and ECI2
   Evidence: PMID 9920399, 10407780, 9568246, 7923814

3. 3-hydroxyacyl-CoA dehydrogenase ((S)-3-hydroxypalmitoleoyl-CoA), EC 1.1.1.35, 1.1.1.211
   (S)-3-hydroxypalmitoleoyl-CoA + NAD+ => 3-oxopalmitoleoyl-CoA + H+ + NADH  (peroxisome)
   Genes: ACAA1 and EHHADH and HSD17B4
   Evidence: PMID 7923814, 8319713, 11427448, 9920399

4. acetyl-CoA C-acyltransferase (3-oxopalmitoleoyl-CoA), EC 2.3.1.16
   3-oxopalmitoleoyl-CoA + CoA => (7Z)-tetradecenoyl-CoA + acetyl-CoA  (peroxisome)
   Genes: ACAA1 and MYO5B
   Evidence: PMID 7923814, 9920399, 9568246

5. medium-chain acyl-CoA dehydrogenase ((7Z)-tetradecenoyl-CoA), EC 1.3.8.7, 1.3.8.8, 1.3.8.9, 1.3.3.6
   (7Z)-tetradecenoyl-CoA + FAD <=> FADH2 + trans,cis-myristo-2,7-dienoyl-CoA  (peroxisome)
   Genes: ACOX3 or ACOX1
   Evidence: PMID 1047780, 11135616, 8973539

6. enoyl-CoA hydratase (trans,cis-myristo-2,7-dienoyl-CoA), EC 4.2.1.17
   H2O + trans,cis-myristo-2,7-dienoyl-CoA => cis-(3S)-hydroxytetradec-7-enoyl-CoA  (peroxisome)
   Genes: HADHA and EHHADH and ECI1 and ECI2
   Evidence: PMID 9568246, 7923814, 9920399, 10407780

7. 3-hydroxyacyl-CoA dehydrogenase (cis-(3S)-hydroxytetradec-7-enoyl-CoA), EC 1.1.1.35, 1.1.1.211
   cis-(3S)-hydroxytetradec-7-enoyl-CoA + NAD+ => 3-oxomyrist-7-enoyl-CoA + H+ + NADH  (peroxisome)
   Genes: ACAA1 and EHHADH and HSD17B4
   Evidence: PMID 8319713, 11427448, 9920399, 7923814

8. acetyl-CoA C-acyltransferase (3-oxomyrist-7-enoyl-CoA), EC 2.3.1.16
   3-oxomyrist-7-enoyl-CoA + CoA => (5Z)-dodecenoyl-CoA + acetyl-CoA  (peroxisome)
   Genes: ACAA1 and MYO5B
   Evidence: PMID 9920399, 9568246, 7923814

9. Delta(3)-Delta(2)-enoyl-CoA isomerase ((2E)-dodecenoyl-CoA), EC 5.3.3.8
   (2E)-dodecenoyl-CoA <=> (5Z)-dodecenoyl-CoA  (peroxisome)
   Genes: HADHA and EHHADH and ECI1 and ECI2

10. acyl-CoA oxidase (hexacosenoyl-CoA), EC 1.3.3.6
   FAD + hexacosenoyl-CoA => FADH2 + trans,cis-2,17-hexacosadienoyl-CoA  (peroxisome)
   Genes: ACOX3 or ACOX1

11. enoyl-CoA hydratase (trans,cis-2,17-hexacosadienoyl-CoA), EC 4.2.1.17
   H2O + trans,cis-2,17-hexacosadienoyl-CoA => 3(S)-hydroxy-hexacosenoyl-CoA  (peroxisome)
   Genes: HADHA and EHHADH and ECI1 and ECI2

12. 3-hydroxyacyl-CoA dehydrogenase (3(S)-hydroxy-hexacosenoyl-CoA), EC 1.1.1.35, 1.1.1.211
   3(S)-hydroxy-hexacosenoyl-CoA + NAD+ => 3-oxo-hexacosenoyl-CoA + H+ + NADH  (peroxisome)
   Genes: ACAA1 and EHHADH and HSD17B4

13. acetyl-CoA C-acyltransferase (3-oxo-hexacosenoyl-CoA), EC 2.3.1.16
   3-oxo-hexacosenoyl-CoA + CoA => (15Z)-tetracosenoyl-CoA + acetyl-CoA  (peroxisome)
   Genes: ACAA1 and MYO5B

14. acyl-CoA oxidase ((15Z)-tetracosenoyl-CoA), EC 1.3.3.6
   (15Z)-tetracosenoyl-CoA + FAD => FADH2 + trans,cis-2,15-tetracosadienoyl-CoA  (peroxisome)
   Genes: ACOX3 or ACOX1

15. enoyl-CoA hydratase (trans,cis-2,15-tetracosadienoyl-CoA), EC 4.2.1.17
   H2O + trans,cis-2,15-tetracosadienoyl-CoA => 3(S)-hydroxy-cis-15-tetracosaenoyl-CoA  (peroxisome)
   Genes: HADHA and EHHADH and ECI1 and ECI2

16. 3-hydroxyacyl-CoA dehydrogenase (3(S)-hydroxy-cis-15-tetracosaenoyl-CoA), EC 1.1.1.35, 1.1.1.211
   3(S)-hydroxy-cis-15-tetracosaenoyl-CoA + NAD+ => 3-oxo-cis-15-tetracosaenoyl-CoA + H+ + NADH  (peroxisome)
   Genes: ACAA1 and EHHADH and HSD17B4

17. acetyl-CoA C-acyltransferase (3-oxo-cis-15-tetracosaenoyl-CoA), EC 2.3.1.16
   3-oxo-cis-15-tetracosaenoyl-CoA + CoA => (13Z)-docosenoyl-CoA + acetyl-CoA  (peroxisome)
   Genes: ACAA1 and MYO5B

18. acyl-CoA oxidase ((13Z)-docosenoyl-CoA), EC 1.3.3.6
   (13Z)-docosenoyl-CoA + FAD => FADH2 + trans,cis-2,13-docosadienoyl-CoA  (peroxisome)
   Genes: ACOX3 or ACOX1

19. enoyl-CoA hydratase (trans,cis-2,13-docosadienoyl-CoA), EC 4.2.1.17
   H2O + trans,cis-2,13-docosadienoyl-CoA => 3(S)-hydroxy-13-cis-docosenoyl-CoA  (peroxisome)
   Genes: HADHA and EHHADH and ECI1 and ECI2

20. 3-hydroxyacyl-CoA dehydrogenase (3(S)-hydroxy-13-cis-docosenoyl-CoA), EC 1.1.1.35, 1.1.1.211
   3(S)-hydroxy-13-cis-docosenoyl-CoA + NAD+ => 3-oxo-13cis-docosenoyl-CoA + H+ + NADH  (peroxisome)
   Genes: ACAA1 and EHHADH and HSD17B4

21. acetyl-CoA C-acyltransferase (3-oxo-13cis-docosenoyl-CoA), EC 2.3.1.16
   3-oxo-13cis-docosenoyl-CoA + CoA => (11Z)-eicosenoyl-CoA + acetyl-CoA  (peroxisome)
   Genes: ACAA1 and MYO5B

22. acyl-CoA oxidase ((11Z)-eicosenoyl-CoA), EC 1.3.3.6
   (11Z)-eicosenoyl-CoA + FAD => FADH2 + trans,cis-2,11-eicosadienoyl-CoA  (peroxisome)
   Genes: ACOX3 or ACOX1

23. enoyl-CoA hydratase (trans,cis-2,11-eicosadienoyl-CoA), EC 4.2.1.17
   H2O + trans,cis-2,11-eicosadienoyl-CoA => 3(S)-hydroxy-11-cis-eicosenoyl-CoA  (peroxisome)
   Genes: HADHA and EHHADH and ECI1 and ECI2

24. 3-hydroxyacyl-CoA dehydrogenase (3(S)-hydroxy-11-cis-eicosenoyl-CoA), EC 1.1.1.35, 1.1.1.211
   3(S)-hydroxy-11-cis-eicosenoyl-CoA + NAD+ => 3-oxo-11-cis-eicosenoyl-CoA + H+ + NADH  (peroxisome)
   Genes: ACAA1 and EHHADH and HSD17B4

25. acetyl-CoA C-acyltransferase (3-oxo-11-cis-eicosenoyl-CoA), EC 2.3.1.16
   3-oxo-11-cis-eicosenoyl-CoA + CoA => acetyl-CoA + oleoyl-CoA  (peroxisome)
   Genes: ACAA1 and MYO5B

26. acyl-CoA oxidase (oleoyl-CoA), EC 1.3.3.6
   FAD + oleoyl-CoA => FADH2 + trans,cis-octadeca-2,9-dienoyl-CoA  (peroxisome)
   Genes: ACOX3 or ACOX1

27. enoyl-CoA hydratase (trans,cis-octadeca-2,9-dienoyl-CoA), EC 4.2.1.17
   H2O + trans,cis-octadeca-2,9-dienoyl-CoA => (S)-3-hydroxyoleyleoyl-CoA  (peroxisome)
   Genes: HADHA and EHHADH and ECI1 and ECI2

28. 3-hydroxyacyl-CoA dehydrogenase ((S)-3-hydroxyoleyleoyl-CoA), EC 1.1.1.35, 1.1.1.211
   (S)-3-hydroxyoleyleoyl-CoA + NAD+ => 3-oxooleoyl-CoA + H+ + NADH  (peroxisome)
   Genes: ACAA1 and EHHADH and HSD17B4

29. acetyl-CoA C-acyltransferase (3-oxooleoyl-CoA), EC 2.3.1.16
   3-oxooleoyl-CoA + CoA => 7-hexadecenoyl-CoA + acetyl-CoA  (peroxisome)
   Genes: ACAA1 and MYO5B

30. acyl-CoA oxidase (7-hexadecenoyl-CoA), EC 1.3.3.6
   7-hexadecenoyl-CoA + FAD => FADH2 + trans,cis-hexadeca-2,7-dienoyl-CoA  (peroxisome)
   Genes: ACOX3 or ACOX1
   Evidence: PMID 1047780, 8973539, 11135616

31. enoyl-CoA hydratase (trans,cis-hexadeca-2,7-dienoyl-CoA), EC 4.2.1.17
   H2O + trans,cis-hexadeca-2,7-dienoyl-CoA => (S)-3-hydroxy-7-hexadecenoyl-CoA  (peroxisome)
   Genes: HADHA and EHHADH and ECI1 and ECI2
   Evidence: PMID 9920399, 10407780, 9568246, 7923814

32. 3-hydroxyacyl-CoA dehydrogenase ((S)-3-hydroxy-7-hexadecenoyl-CoA), EC 1.1.1.35, 1.1.1.211
   (S)-3-hydroxy-7-hexadecenoyl-CoA + NAD+ => 3-oxo-7-hexadecenoyl-CoA + H+ + NADH  (peroxisome)
   Genes: ACAA1 and EHHADH and HSD17B4
   Evidence: PMID 7923814, 8319713, 11427448, 9920399

33. acetyl-CoA C-acyltransferase (3-oxo-7-hexadecenoyl-CoA), EC 2.3.1.16
   3-oxo-7-hexadecenoyl-CoA + CoA => 5-tetradecenoyl-CoA + acetyl-CoA  (peroxisome)
   Genes: ACAA1 and MYO5B
   Evidence: PMID 7923814, 9920399, 9568246

34. acyl-CoA oxidase (5-tetradecenoyl-CoA), EC 1.3.3.6
   5-tetradecenoyl-CoA + FAD => FADH2 + trans,cis-myristo-2,5-dienoyl-CoA  (peroxisome)
   Genes: ACOX3 or ACOX1
   Evidence: PMID 1047780, 8973539, 11135616

35. enoyl-CoA hydratase (trans,cis-myristo-2,5-dienoyl-CoA), EC 4.2.1.17
   H2O + trans,cis-myristo-2,5-dienoyl-CoA => cis-(3S)-hydroxytetradec-5-enoyl-CoA  (peroxisome)
   Genes: HADHA and EHHADH and ECI1 and ECI2
   Evidence: PMID 9568246, 7923814, 9920399, 10407780

36. 3-hydroxyacyl-CoA dehydrogenase (cis-(3S)-hydroxytetradec-5-enoyl-CoA), EC 1.1.1.35, 1.1.1.211
   cis-(3S)-hydroxytetradec-5-enoyl-CoA + NAD+ => 3-oxomyrist-5-enoyl-CoA + H+ + NADH  (peroxisome)
   Genes: ACAA1 and EHHADH and HSD17B4
   Evidence: PMID 8319713, 11427448, 9920399, 7923814

37. acetyl-CoA C-acyltransferase (3-oxomyrist-5-enoyl-CoA), EC 2.3.1.16
   3-oxomyrist-5-enoyl-CoA + CoA => (3Z)-dodecenoyl-CoA + acetyl-CoA  (peroxisome)
   Genes: ACAA1 and MYO5B
   Evidence: PMID 9920399, 9568246, 7923814

38. 3-cis-Dodecenoyl-CoA delta3-cis-delta2-trans-isomerase, EC 5.3.3.8
   (2E)-dodecenoyl-CoA <=> (3Z)-dodecenoyl-CoA  (peroxisome)
   Genes: HADHA and EHHADH and ECI1 and ECI2
   Evidence: PMID 8486162

Genes: ACOX3, ACOX1, HADHA, EHHADH, ECI1, ECI2, ACAA1, HSD17B4, MYO5B